# Two-component system - Caloramator sp. Dgby_cultured_2
KEGG pathway cald02020
Organism: Caloramator sp. Dgby_cultured_2 (Prokaryotes > Bacteria > Clostridia > Caloramator)
Derived from the reference map by orthology, which does not show that the pathway is active here.
Class: Environmental Information Processing > Signal transduction

[Interactions and regulation (reference wiring, genes placed by orthology)]
  rpoN induces expression of PWK10_04970 [pilA]/PWK10_13995 [pilA].
  The complex of PWK10_02525 [mcp] + PWK10_05595 [cheW] activates cheY by phosphorylation.

[Genes]
  PWK10_00110: PstS family phosphate ABC transporter substrate-binding protein [K02040]
  PWK10_17465: trypsin-like peptidase domain-containing protein [K04771; EC 3.4.21.107]
  PWK10_05665: flagellin [K02406]
  PWK10_05930: FliA/WhiG family RNA polymerase sigma factor [K02405]
  spo0A (PWK10_08115): sporulation transcription factor Spo0A [K07699]
  PWK10_11585: GNAT family N-acetyltransferase [K01910; EC 6.2.1.22]
  citD (PWK10_11600): citrate lyase acyl carrier protein [K01646]
  PWK10_11595: CoA ester lyase [K01644; EC 4.1.3.34]
  citX (PWK10_11575): citrate lyase holo-[acyl-carrier protein] synthase [K05964; EC 2.7.7.61]
  PWK10_11565: triphosphoribosyl-dephospho-CoA synthase [K05966; EC 2.4.2.52]
  PWK10_02170: LytTR family DNA-binding domain-containing protein [K07705]
  PWK10_10650: OFA family MFS transporter [K08177]
  csrA (PWK10_05645): carbon storage regulator CsrA [K03563]
  PWK10_14585: histidine kinase [K07777; EC 2.7.13.3]
  PWK10_14180: response regulator transcription factor [K07693]
  PWK10_14570: Flp family type IVb pilin [K02651]
  cpaB (PWK10_14545): Flp pilus assembly protein CpaB [K02279]
  PWK10_14510: type II secretion system F family protein [K12511]
  PWK10_03580: CoA transferase subunit B [K01035; EC 2.8.3.8, 2.8.3.9]
  rpoN (PWK10_04575): RNA polymerase factor sigma-54 [K03092]
  PWK10_04970: prepilin-type N-terminal cleavage/methylation domain-containing protein [K02650]
  PWK10_13995: type II secretion system protein [K02650]
  PWK10_00680: nickel-dependent hydrogenase large subunit [K06281; EC 1.12.99.6]
  PWK10_02525: methyl-accepting chemotaxis protein [K03406]
  PWK10_05595: chemotaxis protein CheW [K03408]
  cheY (PWK10_05590): chemotaxis protein CheY [K03413]
  PWK10_15455: cyclic nucleotide-binding domain-containing protein [K10914]
  glsA (PWK10_11560): glutaminase A [K01425; EC 3.5.1.2]
